Glutathione metabolism in Staphylococcus aureus (strain TW20 / 0582)
Subsystem of Path2Models BMID000000142625, a genome-scale metabolic model of Staphylococcus aureus (strain TW20 / 0582). It holds 10 reactions and 8 genes.
The model assigns no subsystems; reactions are grouped by the KEGG pathway of their KEGG reaction, so a group may be only a fragment of its pathway. Arrows are two-way because the pipeline did not curate directions.

- CO(2) + D-ribulose 5-phosphate(2-) + NADPH ⇌ 6-phosphonatooxy-D-gluconate + NADP(+) in the intracellular. 6-phospho-D-gluconate:NADP+ 2-oxidoreductase (decarboxylating) (EC 1.1.1.-, 1.1.1.44), encoded by SATW20_15080.
- H(+) + 6-O-phosphono-D-glucono-1,5-lactone + NADPH ⇌ NADP(+) + beta-D-glucose 6-phosphate(2-) in the intracellular. D-glucose-6-phosphate:NADP+ 1-oxidoreductase (EC 1.1.1.49), encoded by SATW20_15030.
- CO(2) + 2-oxoglutarate + NADPH ⇌ NADP(+) + isocitrate(3-) in the intracellular. Isocitrate:NADP+ oxidoreductase (decarboxylating) (EC 1.1.1.42), encoded by SATW20_16840.
- H(+) + glutathione disulfide(2-) + NADPH ⇌ NADP(+) + 2 glutathione in the intracellular. glutathione:NADP+ oxidoreductase (EC 1.6.4.2, 1.8.1.7), encoded by SATW20_00550.
- hydrogen peroxide + 2 glutathione ⇌ glutathione disulfide(2-) + 2 H2O in the intracellular. glutathione:hydrogen-peroxide oxidoreductase (EC 1.11.1.9), encoded by SATW20_12980 or SATW20_27590.
- H2O + glutathione ⇌ L-cysteinylglycine + L-glutamate in the intracellular. glutathione gamma-glutamylaminopeptidase (EC 2.3.2.2, 3.4.11.4, 3.4.19.13), encoded by SATW20_02110.
- H(+) + an L-amino acid + glutathione ⇌ 5-L-glutamyl amino acid + L-cysteinylglycine in the intracellular. glutathione:L-amino-acid 5-glutamyltransferase (EC 2.3.2.2), encoded by SATW20_02110.
- H2O + L-cysteinylglycine ⇌ glycine + L-cysteine zwitterion in the intracellular. L-cysteinylglycine dipeptidase (EC 3.4.11.1, 3.4.11.2, 3.4.11.23, 3.4.13.-, 3.4.13.18, 3.4.13.3), encoded by SATW20_09420.
- H2O + R-S-Cysteinylglycine ⇌ S-alkyl-L-cysteine + glycine in the intracellular. R04951 (EC 3.4.11.1, 3.4.11.2, 3.4.11.23, 3.4.13.-), encoded by SATW20_09420.
- H2O + R-S-Glutathione ⇌ H(+) + R-S-Cysteinylglycine + L-glutamate in the intracellular. (5-Glutamyl)-peptide:amino-acid 5-glutamyltransferase (EC 2.3.2.2), encoded by SATW20_02110.